A KEGG organism pathway
Organism: Streptomyces sp. Go40/10 (Prokaryotes > Bacteria > Actinomycetota > Streptomyces)
Genes are placed on KEGG's reference pathway by orthology. The organism may not use every step.
Only part of this genome's gene assignments is listed here.

Reactions
- 5-Amino-6-(1-D-ribitylamino)uracil + L-3,4-Dihydroxybutan-2-one 4-phosphate => 6,7-Dimethyl-8-(D-ribityl)lumazine. 5-Amino-6-(1-D-ribitylamino)uracil + L-3,4-Dihydroxybutan-2-one 4-phosphate <=> 6,7-Dimethyl-8-(D-ribityl)lumazine + 2 H2O + Orthophosphate (R04457, EC 2.5.1.78). Catalysed by 6,7-dimethyl-8-ribityllumazine synthase: ribH (KBP30_33075).

The pathway described above: Riboflavin metabolism - Streptomyces sp. Go40/10
KEGG pathway stgo00740
Class: Metabolism > Metabolism of cofactors and vitamins
